Reactions with no subsystem in Komagataella phaffii GS115 (part 13 of 128)
Subsystem of modelPP_Inulinase (edkerk/pcSecYeastSpecies), a genome-scale metabolic model of Komagataella phaffii GS115. It holds 18092 reactions and 849 genes.

2183. Ceramide-2 synthase (24C), endoplasmic reticular (CERS224er_no_1_fwd)
   Tetracosanoyl-CoA + Phytosphingosine → H+ + CoA + Phytoceramide(C18:C24)  (endoplasmic reticulum)
   Genes: PAS_chr1-1_0358

2184. alkaline ceramidase (ceramide-2), endoplasmic reticulum (CERASE224er_no_1_fwd)
   H+ + CoA + Phytoceramide(C18:C24) → Tetracosanoyl-CoA + Phytosphingosine  (endoplasmic reticulum)
   Genes: PAS_chr2-2_0252

2185. Ceramide-2 synthase (24C), endoplasmic reticular (CERS224er_no_2_fwd)
   Tetracosanoyl-CoA + Phytosphingosine → H+ + CoA + Phytoceramide(C18:C24)  (endoplasmic reticulum)
   Genes: PAS_chr2-2_0252

2186. Ceramide-2 synthase (26C), endoplasmic reticular (CERS226er_no_1_fwd)
   Hexacosanoyl-CoA + Phytosphingosine → H+ + CoA + Phytoceramide(C18:C26)  (endoplasmic reticulum)
   Genes: PAS_chr1-1_0358

2187. alkaline ceramidase (ceramide-2), endoplasmic reticulum (CERASE226er_no_1_fwd)
   H+ + CoA + Phytoceramide(C18:C26) → Hexacosanoyl-CoA + Phytosphingosine  (endoplasmic reticulum)
   Genes: PAS_chr2-2_0252

2188. Ceramide-1 synthase (26C), endoplasmic reticular (CERS126er_no_1_fwd)
   Sphinganine + Hexacosanoyl-CoA → H+ + CoA + Ceramide-1 (Sphinganine:n-C26:0)  (endoplasmic reticulum)
   Genes: PAS_chr1-1_0358

2189. alkaline ceramidase (ceramide-1), endoplasmic reticulum (CERASE126er_no_1_fwd)
   H+ + CoA + Ceramide-1 (Sphinganine:n-C26:0) → Sphinganine + Hexacosanoyl-CoA  (endoplasmic reticulum)
   Genes: PAS_chr2-2_0252

2190. Ceramide-1 synthase (26C), endoplasmic reticular (CERS126er_no_2_fwd)
   Sphinganine + Hexacosanoyl-CoA → H+ + CoA + Ceramide-1 (Sphinganine:n-C26:0)  (endoplasmic reticulum)
   Genes: PAS_chr2-2_0252

2191. Ceramide-2 synthase (26C), endoplasmic reticular (CERS226er_no_2_fwd)
   Hexacosanoyl-CoA + Phytosphingosine → H+ + CoA + Phytoceramide(C18:C26)  (endoplasmic reticulum)
   Genes: PAS_chr2-2_0252

2192. PAS_chr1-1_0459_GPI_C26 saturated acyl chain is transferred to the sn-2 position_Gup1p (PAS_chr1-1_0459_GPIRIV_sec_Gup1p_complex)
   Hexacosanoyl-CoA + PAS_chr1-1_0459_GPI_G3 → H+ + CoA + PAS_chr1-1_0459_GPI_G4  (endoplasmic reticulum)

2193. PAS_chr1-1_0459_GPI_the lipid moiety is further changed to ceramide consisting of PHS with a hydroxy-C26 fatty acid_Cwh43p_Las21p_Mcd4p_complex (PAS_chr1-1_0459_GPIRV_sec_Cwh43p_Las21p_Mcd4p_complex)
   Ceramide 3 Phytosphingosinen C260OH C44H89NO5 + PAS_chr1-1_0459_GPI_G4 → 1,2-Diacylglycerol, yeast-specific + PAS_chr1-1_0459_GPI_G5  (endoplasmic reticulum)

2194. M4B phosphoethanolaminyl transferase, endoplasmic reticulum (M4BET2er_no_1_rvs)
   1,2-Diacylglycerol, yeast-specific + (GlcN)1 (Ino(acyl)-P)1 (Man)4 (EtN)3 (P)3 → phosphatidylethanolamine, yeast-specific + (GlcN)1 (Ino(acyl)-P)1 (Man)4 (EtN)2 (P)2  (endoplasmic reticulum)
   Genes: PAS_chr2-2_0076

2195. M4B phosphoethanolaminyl transferase, endoplasmic reticulum (M4BET2er_no_1_fwd)
   phosphatidylethanolamine, yeast-specific + (GlcN)1 (Ino(acyl)-P)1 (Man)4 (EtN)2 (P)2 → 1,2-Diacylglycerol, yeast-specific + (GlcN)1 (Ino(acyl)-P)1 (Man)4 (EtN)3 (P)3  (endoplasmic reticulum)
   Genes: PAS_chr2-2_0076

2196. M4C phosphoethanolaminyl transferase, endoplasmic reticulum (M4CET3er_no_1_rvs)
   1,2-Diacylglycerol, yeast-specific + (GlcN)1 (Ino(acyl)-P)1 (Man)4 (EtN)2 (P)2 → phosphatidylethanolamine, yeast-specific + G00140  (endoplasmic reticulum)
   Genes: PAS_chr1-4_0381

2197. Phosphatidylinositol glycan (H6MTer_no_1_rvs)
   Dolichyl phosphate + H+ + G00140 → Dolichyl phosphate D-mannose + G00149  (endoplasmic reticulum)
   Genes: PAS_chr3_0929

2198. GPI-anchor assembly, step 5
   Dolichyl phosphate D-mannose + 6-(alpha-D-glucosaminyl)-O-acyl-1-phosphatidyl-1D-myo-inositol → Dolichyl phosphate + 6-O-(alpha-D-mannosyl-(1-4)-alpha-D-glucosaminyl)-O-acyl-1-phosphatidyl-1D-myo-inositol  (endoplasmic reticulum)

2199. GPI-anchor assembly, step 6
   phosphatidylethanolamine, yeast-specific + 6-O-(alpha-D-mannosyl-(1-4)-alpha-D-glucosaminyl)-O-acyl-1-phosphatidyl-1D-myo-inositol → 1,2-Diacylglycerol, yeast-specific + 6-O-{2-O-((2-aminoethyl)phosphoryl)-alpha-D-mannosyl-(1-4)-alpha-D-glucosaminyl}-O-acyl-1-phosphatidyl-1D-myo-inositol  (endoplasmic reticulum)

2200. GPI-anchor assembly, step 7
   Dolichyl phosphate D-mannose + 6-O-{2-O-((2-aminoethyl)phosphoryl)-alpha-D-mannosyl-(1-4)-alpha-D-glucosaminyl}-O-acyl-1-phosphatidyl-1D-myo-inositol → Dolichyl phosphate + 6-O-{alpha-D-mannosyl-(1-6)-2-O-((2-aminoethyl)phosphoryl)-alpha-D-mannosyl-(1-4)-alpha-D-glucosaminyl}-O-acyl-1-phosphatidyl-1D-myo-inositol  (endoplasmic reticulum)

2201. GPI-anchor assembly, step 8
   Dolichyl phosphate D-mannose + 6-O-{alpha-D-mannosyl-(1-6)-2-O-((2-aminoethyl)phosphoryl)-alpha-D-mannosyl-(1-4)-alpha-D-glucosaminyl}-O-acyl-1-phosphatidyl-1D-myo-inositol → Dolichyl phosphate + 6-O-{alpha-D-mannosyl-(1-2)-alpha-D-mannosyl-(1-6)-2-O-((2-aminoethyl)phosphoryl)-alpha-D-mannosyl-(1-4)-alpha-D-glucosaminyl}-O-acyl-1-phosphatidyl-1D-myo-inositol  (endoplasmic reticulum)

2202. GPI-anchor assembly, step 9
   Dolichyl phosphate D-mannose + 6-O-{alpha-D-mannosyl-(1-2)-alpha-D-mannosyl-(1-6)-2-O-((2-aminoethyl)phosphoryl)-alpha-D-mannosyl-(1-4)-alpha-D-glucosaminyl}-O-acyl-1-phosphatidyl-1D-myo-inositol → Dolichyl phosphate + 6-O-alpha-D-mannosyl-(1-2)-{alpha-D-mannosyl-(1-2)-alpha-D-mannosyl-(1-6)-2-O-((2-aminoethyl)phosphoryl)-alpha-D-mannosyl-(1-4)-alpha-D-glucosaminyl}-O-acyl-1-phosphatidyl-1D-myo-inositol  (endoplasmic reticulum)

2203. GPI-anchor assembly, step 10
   phosphatidylethanolamine, yeast-specific + 6-O-alpha-D-mannosyl-(1-2)-{alpha-D-mannosyl-(1-2)-alpha-D-mannosyl-(1-6)-2-O-((2-aminoethyl)phosphoryl)-alpha-D-mannosyl-(1-4)-alpha-D-glucosaminyl}-O-acyl-1-phosphatidyl-1D-myo-inositol → 1,2-Diacylglycerol, yeast-specific + 6-O-alpha-D-mannosyl-(1-2)-{alpha-D-mannosyl-2-O-((2-aminoethyl)phosphoryl)-(1-2)-alpha-D-mannosyl-(1-6)-2-O-((2-aminoethyl)phosphoryl)-alpha-D-mannosyl-(1-4)-alpha-D-glucosaminyl}-O-acyl-1-phosphatidyl-1D-myo-inositol  (endoplasmic reticulum)

2204. GPI-anchor assembly, step 11
   phosphatidylethanolamine, yeast-specific + 6-O-alpha-D-mannosyl-(1-2)-{alpha-D-mannosyl-2-O-((2-aminoethyl)phosphoryl)-(1-2)-alpha-D-mannosyl-(1-6)-2-O-((2-aminoethyl)phosphoryl)-alpha-D-mannosyl-(1-4)-alpha-D-glucosaminyl}-O-acyl-1-phosphatidyl-1D-myo-inositol → 1,2-Diacylglycerol, yeast-specific + 6-O-2-O-((2-aminoethyl)phosphoryl)-alpha-D-mannosyl-(1-2)-{alpha-D-mannosyl-2-O-((2-aminoethyl)phosphoryl)-(1-2)-alpha-D-mannosyl-(1-6)-2-O-((2-aminoethyl)phosphoryl)-alpha-D-mannosyl-(1-4)-alpha-D-glucosaminyl}-O-acyl-1-phosphatidyl-1D-myo-inositol  (endoplasmic reticulum)

2205. PAS_chr1-1_0459_GPI_the luminal part of the protein is attached to a GPI anchor via a phosphoethanolaminethe luminal part of the protein is attached to a GPI anchor via a phosphoethanolamine_GPIR_complex (PAS_chr1-1_0459_GPIRI_sec_GPIR_complex)
   6-O-2-O-((2-aminoethyl)phosphoryl)-alpha-D-mannosyl-(1-2)-{alpha-D-mannosyl-2-O-((2-aminoethyl)phosphoryl)-(1-2)-alpha-D-mannosyl-(1-6)-2-O-((2-aminoethyl)phosphoryl)-alpha-D-mannosyl-(1-4)-alpha-D-glucosaminyl}-O-acyl-1-phosphatidyl-1D-myo-inositol + PAS_chr1-1_0459 → H2O + PAS_chr1-1_0459_GPI_G1  (endoplasmic reticulum)

2206. PAS_chr1-1_0459_GPI_removes the acyl chain from the inositol_Bst1p (PAS_chr1-1_0459_GPIRII_sec_Bst1p_complex)
   PAS_chr1-1_0459_GPI_G1 → hdca + PAS_chr1-1_0459_GPI_G2  (endoplasmic reticulum)

2207. PAS_chr1-1_0459_GPI_removal of the unsaturated acyl chain at the sn-2 position of diacylglycerol to form lyso-GPI_Per1p (PAS_chr1-1_0459_GPIRIII_sec_Per1p_complex)
   H2O + PAS_chr1-1_0459_GPI_G2 → ocdcea + PAS_chr1-1_0459_GPI_G3  (endoplasmic reticulum)

2208. PAS_chr1-3_0226_GPI_the luminal part of the protein is attached to a GPI anchor via a phosphoethanolaminethe luminal part of the protein is attached to a GPI anchor via a phosphoethanolamine_GPIR_complex (PAS_chr1-3_0226_GPIRI_sec_GPIR_complex)
   6-O-2-O-((2-aminoethyl)phosphoryl)-alpha-D-mannosyl-(1-2)-{alpha-D-mannosyl-2-O-((2-aminoethyl)phosphoryl)-(1-2)-alpha-D-mannosyl-(1-6)-2-O-((2-aminoethyl)phosphoryl)-alpha-D-mannosyl-(1-4)-alpha-D-glucosaminyl}-O-acyl-1-phosphatidyl-1D-myo-inositol + PAS_chr1-3_0226 → H2O + PAS_chr1-3_0226_GPI_G1  (endoplasmic reticulum)

2209. PAS_chr1-3_0226_GPI_removes the acyl chain from the inositol_Bst1p (PAS_chr1-3_0226_GPIRII_sec_Bst1p_complex)
   PAS_chr1-3_0226_GPI_G1 → hdca + PAS_chr1-3_0226_GPI_G2  (endoplasmic reticulum)

2210. PAS_chr1-3_0226_GPI_removal of the unsaturated acyl chain at the sn-2 position of diacylglycerol to form lyso-GPI_Per1p (PAS_chr1-3_0226_GPIRIII_sec_Per1p_complex)
   H2O + PAS_chr1-3_0226_GPI_G2 → ocdcea + PAS_chr1-3_0226_GPI_G3  (endoplasmic reticulum)

2211. PAS_chr1-3_0226_GPI_C26 saturated acyl chain is transferred to the sn-2 position_Gup1p (PAS_chr1-3_0226_GPIRIV_sec_Gup1p_complex)
   Hexacosanoyl-CoA + PAS_chr1-3_0226_GPI_G3 → H+ + CoA + PAS_chr1-3_0226_GPI_G4  (endoplasmic reticulum)

2212. PAS_chr1-3_0226_GPI_the lipid moiety is further changed to ceramide consisting of PHS with a hydroxy-C26 fatty acid_Cwh43p_Las21p_Mcd4p_complex (PAS_chr1-3_0226_GPIRV_sec_Cwh43p_Las21p_Mcd4p_complex)
   Ceramide 3 Phytosphingosinen C260OH C44H89NO5 + PAS_chr1-3_0226_GPI_G4 → 1,2-Diacylglycerol, yeast-specific + PAS_chr1-3_0226_GPI_G5  (endoplasmic reticulum)

2213. PAS_chr1-3_0226_GPI_removes a PEtN on the second mannose_Ted1p (PAS_chr1-3_0226_GPIRVI_sec_Ted1p_complex)
   H2O + PAS_chr1-3_0226_GPI_G5 → ethamp + PAS_chr1-3_0226_GPI_G6  (endoplasmic reticulum)

2214. PAS_chr1-3_0226_GPI_G6_ERNG_NG_OSTC_complex ER N-glycosylation (PAS_chr1-3_0226_ERNG_NG_sec_OSTC_complex)
   (Glc)3(GlcNAc)2(Man)9(PP-Dol)1 + PAS_chr1-3_0226_GPI_G6 → Dolichyl phosphate + PAS_chr1-3_0226_GPI_G6_G3M9  (endoplasmic reticulum)

2215. PAS_chr1-3_0226_GPI_G6_ERNG_FLI_NG_Cwh41p_complex ER Glycan trimming I (PAS_chr1-3_0226_ERNG_FLI_NG_sec_Cwh41p_complex)
   H2O + PAS_chr1-3_0226_GPI_G6_G3M9 → D-Glucose + PAS_chr1-3_0226_GPI_G6_G2M9  (endoplasmic reticulum)

2216. PAS_chr1-3_0226_GPI_G6_ERNG_FLII_NG_Rot2p_complex ER Glycan trimming II (PAS_chr1-3_0226_ERNG_FLII_NG_sec_Rot2p_complex)
   H2O + PAS_chr1-3_0226_GPI_G6_G2M9 → D-Glucose + PAS_chr1-3_0226_GPI_G6_G1M9  (endoplasmic reticulum)

2217. PAS_chr1-3_0226_GPI_G6_ERNG_FLIII_NG_Rot2p_complex ER Glycan trimming III (PAS_chr1-3_0226_ERNG_FLIII_NG_sec_Rot2p_complex)
   H2O + PAS_chr1-3_0226_GPI_G6_G1M9 → D-Glucose + PAS_chr1-3_0226_GPI_G6_M9  (endoplasmic reticulum)

2218. PAS_chr1-3_0226_GPI_G6_ERNG_FLIV_NG_Mns1p_complex ER demanosylation I (PAS_chr1-3_0226_ERNG_FLIV_NG_sec_Mns1p_complex)
   H2O + PAS_chr1-3_0226_GPI_G6_M9 → D-Mannose + PAS_chr1-3_0226_GPI_G6_M8  (endoplasmic reticulum)

2219. PAS_chr1-3_0226_GPI_G6_M8_COPII_GPI_ERGL1C_sec_Sec12p_Sar1p_Sec23p_Sec24p_Emp24p_Erp1p_Erp2p_Erv25p_Bos1p_Bet1p_complex Pre budding complex forming for GPI-anchored proteins (PAS_chr1-3_0226_COPII_GPI_ERGL1C_sec_Sec12p_Sar1p_Sec23p_Sec24p_Emp24p_Erp1p_Erp2p_Erv25p_Bos1p_Bet1p_complex)
   H2O + GTP + PAS_chr1-3_0226_GPI_G6_M8 → Phosphate + H+ + GDP + PAS_chr1-3_0226_GPI_G6_M8_GPI_G1_COP  (endoplasmic reticulum)

2220. PAS_chr1-3_0226_GPI_G6_M8_COPII_GPI_ERGL1C_sec_Sec12p_Sar1p_Shl23p_Lst1p_Emp24p_Erp1p_Erp2p_Erv25p_Bos1p_Bet1p_complex Pre budding complex forming for GPI-anchored proteins (PAS_chr1-3_0226_COPII_GPI_ERGL1C_sec_Sec12p_Sar1p_Shl23p_Lst1p_Emp24p_Erp1p_Erp2p_Erv25p_Bos1p_Bet1p_complex)
   H2O + GTP + PAS_chr1-3_0226_GPI_G6_M8 → Phosphate + H+ + GDP + PAS_chr1-3_0226_GPI_G6_M8_GPI_G1_COP  (endoplasmic reticulum)

2221. PAS chr1-3 0226 GPI G6 M9 ERAD misfold sec Kar2p complex (PAS_chr1-3_0226_misfold_ERAD_sec_Kar2p_complex)
   13 ATP + 13 H2O + PAS_chr1-3_0226_GPI_G6_M9 → 13 ADP + 13 Phosphate + 13 H+ + PAS_chr1-3_0226_GPI_G6_M9_misf  (endoplasmic reticulum)

2222. PAS chr1-3 0226 GPI G6 M9 ERAD2B (PAS_chr1-3_0226_ERAD2B)
   PAS_chr1-3_0226_GPI_G6_M9_misf → PAS_chr1-3_0226_GPI_G6_M9_misf_G1  (endoplasmic reticulum)

2223. PAS_chr1-3_0226_GPI_G6_M9_ER demanosylation_s_ERAD3A_sec_Mns1p_complex (PAS_chr1-3_0226_ERAD3A_sec_Mns1p_complex)
   H2O + PAS_chr1-3_0226_GPI_G6_M9_misf_G1 → D-Mannose + PAS_chr1-3_0226_GPI_G6_M9_misf_G2  (endoplasmic reticulum)

2224. PAS_chr1-3_0226_GPI_G6_M9_ERNG_FL_NG_Htm1p_Pdi1P complex ER demanosylation (PAS_chr1-3_0226_ERAD4A_sec_Mnl1p_Pdi1p_complex)
   H2O + PAS_chr1-3_0226_GPI_G6_M9_misf_G2 → D-Mannose + PAS_chr1-3_0226_GPI_G6_M9_misf_G3  (endoplasmic reticulum)

2225. PAS chr1-3 0226 GPI G6 M9 GPImisfoldII (PAS_chr1-3_0226_ERAD5A)
   H2O + PAS_chr1-3_0226_GPI_G6_M9_misf_G3 → 6-O-2-O-alpha-D-mannosyl-(1-2)-{alpha-D-mannosyl-2-O-((2-aminoethyl)phosphoryl)-(1-2)-alpha-D-mannosyl-(1-6)-2-O-((2-aminoethyl)phosphoryl)-alpha-D-mannosyl-(1-4)-alpha-D-glucosaminyl}-O-inositol-P-ceramide C (C26) + PAS_chr1-3_0226_GPI_G6_M9_misf_G4  (endoplasmic reticulum)

2226. PAS_chr1-1_0459_GPI_GPI transfer using sugar and lipid dispatched from misfolded GPI protein_GPIR_complex (PAS_chr1-1_0459_GPIRIB_sec_GPIR_complex)
   PAS_chr1-1_0459 + 6-O-2-O-alpha-D-mannosyl-(1-2)-{alpha-D-mannosyl-2-O-((2-aminoethyl)phosphoryl)-(1-2)-alpha-D-mannosyl-(1-6)-2-O-((2-aminoethyl)phosphoryl)-alpha-D-mannosyl-(1-4)-alpha-D-glucosaminyl}-O-inositol-P-ceramide C (C26) → H2O + PAS_chr1-1_0459_GPI_G6  (endoplasmic reticulum)

2227. PAS chr1-1 0459 GPI G6 ERAD misfold sec Kar2p complex (PAS_chr1-1_0459_misfold_ERAD_sec_Kar2p_complex)
   7 ATP + 7 H2O + PAS_chr1-1_0459_GPI_G6 → 7 ADP + 7 Phosphate + 7 H+ + PAS_chr1-1_0459_GPI_G6_misf  (endoplasmic reticulum)

2228. PAS chr1-1 0459 GPI G6 ERAD2B (PAS_chr1-1_0459_ERAD2B)
   PAS_chr1-1_0459_GPI_G6_misf → PAS_chr1-1_0459_GPI_G6_misf_G1  (endoplasmic reticulum)

2229. PAS_chr1-1_0459_GPI_G6_ER no real function3 (PAS_chr1-1_0459_ERAD3B)
   PAS_chr1-1_0459_GPI_G6_misf_G1 → PAS_chr1-1_0459_GPI_G6_misf_G2  (endoplasmic reticulum)

2230. PAS_chr1-1_0459_GPI_G6_ER no real function4 (PAS_chr1-1_0459_ERAD4B)
   PAS_chr1-1_0459_GPI_G6_misf_G2 → PAS_chr1-1_0459_GPI_G6_misf_G3  (endoplasmic reticulum)

2231. PAS chr1-1 0459 GPI G6 GPImisfoldII (PAS_chr1-1_0459_ERAD5A)
   H2O + PAS_chr1-1_0459_GPI_G6_misf_G3 → 6-O-2-O-alpha-D-mannosyl-(1-2)-{alpha-D-mannosyl-2-O-((2-aminoethyl)phosphoryl)-(1-2)-alpha-D-mannosyl-(1-6)-2-O-((2-aminoethyl)phosphoryl)-alpha-D-mannosyl-(1-4)-alpha-D-glucosaminyl}-O-inositol-P-ceramide C (C26) + PAS_chr1-1_0459_GPI_G6_misf_G4  (endoplasmic reticulum)

2232. PAS_chr1-3_0226_GPI_GPI transfer using sugar and lipid dispatched from misfolded GPI protein_GPIR_complex (PAS_chr1-3_0226_GPIRIB_sec_GPIR_complex)
   6-O-2-O-alpha-D-mannosyl-(1-2)-{alpha-D-mannosyl-2-O-((2-aminoethyl)phosphoryl)-(1-2)-alpha-D-mannosyl-(1-6)-2-O-((2-aminoethyl)phosphoryl)-alpha-D-mannosyl-(1-4)-alpha-D-glucosaminyl}-O-inositol-P-ceramide C (C26) + PAS_chr1-3_0226 → H2O + PAS_chr1-3_0226_GPI_G6  (endoplasmic reticulum)

2233. PAS_chr1-4_0064_GPI_GPI transfer using sugar and lipid dispatched from misfolded GPI protein_GPIR_complex (PAS_chr1-4_0064_GPIRIB_sec_GPIR_complex)
   6-O-2-O-alpha-D-mannosyl-(1-2)-{alpha-D-mannosyl-2-O-((2-aminoethyl)phosphoryl)-(1-2)-alpha-D-mannosyl-(1-6)-2-O-((2-aminoethyl)phosphoryl)-alpha-D-mannosyl-(1-4)-alpha-D-glucosaminyl}-O-inositol-P-ceramide C (C26) + PAS_chr1-4_0064 → H2O + PAS_chr1-4_0064_GPI_G6  (endoplasmic reticulum)

2234. PAS_chr1-4_0064_GPI_G6_ERNG_NG_OSTC_complex ER N-glycosylation (PAS_chr1-4_0064_ERNG_NG_sec_OSTC_complex)
   (Glc)3(GlcNAc)2(Man)9(PP-Dol)1 + PAS_chr1-4_0064_GPI_G6 → Dolichyl phosphate + PAS_chr1-4_0064_GPI_G6_G3M9  (endoplasmic reticulum)

2235. PAS_chr1-4_0064_GPI_G6_ERNG_FLI_NG_Cwh41p_complex ER Glycan trimming I (PAS_chr1-4_0064_ERNG_FLI_NG_sec_Cwh41p_complex)
   H2O + PAS_chr1-4_0064_GPI_G6_G3M9 → D-Glucose + PAS_chr1-4_0064_GPI_G6_G2M9  (endoplasmic reticulum)

2236. PAS_chr1-4_0064_GPI_G6_ERNG_FLII_NG_Rot2p_complex ER Glycan trimming II (PAS_chr1-4_0064_ERNG_FLII_NG_sec_Rot2p_complex)
   H2O + PAS_chr1-4_0064_GPI_G6_G2M9 → D-Glucose + PAS_chr1-4_0064_GPI_G6_G1M9  (endoplasmic reticulum)

2237. PAS_chr1-4_0064_GPI_G6_ERNG_FLIII_NG_Rot2p_complex ER Glycan trimming III (PAS_chr1-4_0064_ERNG_FLIII_NG_sec_Rot2p_complex)
   H2O + PAS_chr1-4_0064_GPI_G6_G1M9 → D-Glucose + PAS_chr1-4_0064_GPI_G6_M9  (endoplasmic reticulum)

2238. PAS_chr1-4_0064_GPI_G6_ERNG_FLIV_NG_Mns1p_complex ER demanosylation I (PAS_chr1-4_0064_ERNG_FLIV_NG_sec_Mns1p_complex)
   H2O + PAS_chr1-4_0064_GPI_G6_M9 → D-Mannose + PAS_chr1-4_0064_GPI_G6_M8  (endoplasmic reticulum)

2239. PAS_chr1-4_0064_GPI_G6_M8_COPII_GPI_ERGL1C_sec_Sec12p_Sar1p_Sec23p_Sec24p_Emp24p_Erp1p_Erp2p_Erv25p_Bos1p_Bet1p_complex Pre budding complex forming for GPI-anchored proteins (PAS_chr1-4_0064_COPII_GPI_ERGL1C_sec_Sec12p_Sar1p_Sec23p_Sec24p_Emp24p_Erp1p_Erp2p_Erv25p_Bos1p_Bet1p_complex)
   H2O + GTP + PAS_chr1-4_0064_GPI_G6_M8 → Phosphate + H+ + GDP + PAS_chr1-4_0064_GPI_G6_M8_GPI_G1_COP  (endoplasmic reticulum)

2240. PAS_chr1-4_0064_GPI_G6_M8_COPII_GPI_ERGL1C_sec_Sec12p_Sar1p_Shl23p_Lst1p_Emp24p_Erp1p_Erp2p_Erv25p_Bos1p_Bet1p_complex Pre budding complex forming for GPI-anchored proteins (PAS_chr1-4_0064_COPII_GPI_ERGL1C_sec_Sec12p_Sar1p_Shl23p_Lst1p_Emp24p_Erp1p_Erp2p_Erv25p_Bos1p_Bet1p_complex)
   H2O + GTP + PAS_chr1-4_0064_GPI_G6_M8 → Phosphate + H+ + GDP + PAS_chr1-4_0064_GPI_G6_M8_GPI_G1_COP  (endoplasmic reticulum)

2241. PAS chr1-4 0064 GPI G6 M9 ERAD misfold sec Kar2p complex (PAS_chr1-4_0064_misfold_ERAD_sec_Kar2p_complex)
   13 ATP + 13 H2O + PAS_chr1-4_0064_GPI_G6_M9 → 13 ADP + 13 Phosphate + 13 H+ + PAS_chr1-4_0064_GPI_G6_M9_misf  (endoplasmic reticulum)

2242. PAS chr1-4 0064 GPI G6 M9 ERAD2B (PAS_chr1-4_0064_ERAD2B)
   PAS_chr1-4_0064_GPI_G6_M9_misf → PAS_chr1-4_0064_GPI_G6_M9_misf_G1  (endoplasmic reticulum)

2243. PAS_chr1-4_0064_GPI_G6_M9_ER demanosylation_s_ERAD3A_sec_Mns1p_complex (PAS_chr1-4_0064_ERAD3A_sec_Mns1p_complex)
   H2O + PAS_chr1-4_0064_GPI_G6_M9_misf_G1 → D-Mannose + PAS_chr1-4_0064_GPI_G6_M9_misf_G2  (endoplasmic reticulum)

2244. PAS_chr1-4_0064_GPI_G6_M9_ERNG_FL_NG_Htm1p_Pdi1P complex ER demanosylation (PAS_chr1-4_0064_ERAD4A_sec_Mnl1p_Pdi1p_complex)
   H2O + PAS_chr1-4_0064_GPI_G6_M9_misf_G2 → D-Mannose + PAS_chr1-4_0064_GPI_G6_M9_misf_G3  (endoplasmic reticulum)

2245. PAS chr1-4 0064 GPI G6 M9 GPImisfoldII (PAS_chr1-4_0064_ERAD5A)
   H2O + PAS_chr1-4_0064_GPI_G6_M9_misf_G3 → 6-O-2-O-alpha-D-mannosyl-(1-2)-{alpha-D-mannosyl-2-O-((2-aminoethyl)phosphoryl)-(1-2)-alpha-D-mannosyl-(1-6)-2-O-((2-aminoethyl)phosphoryl)-alpha-D-mannosyl-(1-4)-alpha-D-glucosaminyl}-O-inositol-P-ceramide C (C26) + PAS_chr1-4_0064_GPI_G6_M9_misf_G4  (endoplasmic reticulum)

2246. PAS_chr2-1_0257_GPI_GPI transfer using sugar and lipid dispatched from misfolded GPI protein_GPIR_complex (PAS_chr2-1_0257_GPIRIB_sec_GPIR_complex)
   6-O-2-O-alpha-D-mannosyl-(1-2)-{alpha-D-mannosyl-2-O-((2-aminoethyl)phosphoryl)-(1-2)-alpha-D-mannosyl-(1-6)-2-O-((2-aminoethyl)phosphoryl)-alpha-D-mannosyl-(1-4)-alpha-D-glucosaminyl}-O-inositol-P-ceramide C (C26) + PAS_chr2-1_0257 → H2O + PAS_chr2-1_0257_GPI_G6  (endoplasmic reticulum)

2247. PAS_chr2-1_0257_GPI_G6_OG_EROG_Pmt2p_Pmt5p_Pmt1p_Pmt6p_Pmt4p_complex ER O-glycosylation (PAS_chr2-1_0257_OG_EROG_sec_Pmt2p_Pmt5p_Pmt1p_Pmt6p_Pmt4p_complex)
   Dolichyl phosphate D-mannose + PAS_chr2-1_0257_GPI_G6 → Dolichyl phosphate + PAS_chr2-1_0257_GPI_G6_OG_M1  (endoplasmic reticulum)

2248. PAS_chr2-1_0257_GPI_G6_OG_M1_ERNG_NG_OSTC_complex ER N-glycosylation (PAS_chr2-1_0257_ERNG_NG_sec_OSTC_complex)
   (Glc)3(GlcNAc)2(Man)9(PP-Dol)1 + PAS_chr2-1_0257_GPI_G6_OG_M1 → Dolichyl phosphate + PAS_chr2-1_0257_GPI_G6_OG_M1_G3M9  (endoplasmic reticulum)

2249. PAS_chr2-1_0257_GPI_G6_OG_M1_ERNG_FLI_NG_Cwh41p_complex ER Glycan trimming I (PAS_chr2-1_0257_ERNG_FLI_NG_sec_Cwh41p_complex)
   H2O + PAS_chr2-1_0257_GPI_G6_OG_M1_G3M9 → D-Glucose + PAS_chr2-1_0257_GPI_G6_OG_M1_G2M9  (endoplasmic reticulum)

2250. PAS_chr2-1_0257_GPI_G6_OG_M1_ERNG_FLII_NG_Rot2p_complex ER Glycan trimming II (PAS_chr2-1_0257_ERNG_FLII_NG_sec_Rot2p_complex)
   H2O + PAS_chr2-1_0257_GPI_G6_OG_M1_G2M9 → D-Glucose + PAS_chr2-1_0257_GPI_G6_OG_M1_G1M9  (endoplasmic reticulum)

2251. PAS_chr2-1_0257_GPI_G6_OG_M1_ERNG_FLIII_NG_Rot2p_complex ER Glycan trimming III (PAS_chr2-1_0257_ERNG_FLIII_NG_sec_Rot2p_complex)
   H2O + PAS_chr2-1_0257_GPI_G6_OG_M1_G1M9 → D-Glucose + PAS_chr2-1_0257_GPI_G6_OG_M1_M9  (endoplasmic reticulum)

2252. PAS_chr2-1_0257_GPI_G6_OG_M1_ERNG_FLIV_NG_Mns1p_complex ER demanosylation I (PAS_chr2-1_0257_ERNG_FLIV_NG_sec_Mns1p_complex)
   H2O + PAS_chr2-1_0257_GPI_G6_OG_M1_M9 → D-Mannose + PAS_chr2-1_0257_GPI_G6_OG_M1_M8  (endoplasmic reticulum)

2253. PAS_chr2-1_0257_GPI_G6_OG_M1_M8_COPII_GPI_ERGL1C_sec_Sec12p_Sar1p_Sec23p_Sec24p_Emp24p_Erp1p_Erp2p_Erv25p_Bos1p_Bet1p_complex Pre budding complex forming for GPI-anchored proteins (PAS_chr2-1_0257_COPII_GPI_ERGL1C_sec_Sec12p_Sar1p_Sec23p_Sec24p_Emp24p_Erp1p_Erp2p_Erv25p_Bos1p_Bet1p_complex)
   H2O + GTP + PAS_chr2-1_0257_GPI_G6_OG_M1_M8 → Phosphate + H+ + GDP + PAS_chr2-1_0257_GPI_G6_OG_M1_M8_GPI_G1_COP  (endoplasmic reticulum)

2254. PAS_chr2-1_0257_GPI_G6_OG_M1_M8_COPII_GPI_ERGL1C_sec_Sec12p_Sar1p_Shl23p_Lst1p_Emp24p_Erp1p_Erp2p_Erv25p_Bos1p_Bet1p_complex Pre budding complex forming for GPI-anchored proteins (PAS_chr2-1_0257_COPII_GPI_ERGL1C_sec_Sec12p_Sar1p_Shl23p_Lst1p_Emp24p_Erp1p_Erp2p_Erv25p_Bos1p_Bet1p_complex)
   H2O + GTP + PAS_chr2-1_0257_GPI_G6_OG_M1_M8 → Phosphate + H+ + GDP + PAS_chr2-1_0257_GPI_G6_OG_M1_M8_GPI_G1_COP  (endoplasmic reticulum)

2255. PAS chr2-1 0257 GPI G6 OG M1 M9 ERAD misfold sec Kar2p complex (PAS_chr2-1_0257_misfold_ERAD_sec_Kar2p_complex)
   11 ATP + 11 H2O + PAS_chr2-1_0257_GPI_G6_OG_M1_M9 → 11 ADP + 11 Phosphate + 11 H+ + PAS_chr2-1_0257_GPI_G6_OG_M1_M9_misf  (endoplasmic reticulum)

2256. PAS chr2-1 0257 GPI G6 OG M1 M9 ERAD2B (PAS_chr2-1_0257_ERAD2B)
   PAS_chr2-1_0257_GPI_G6_OG_M1_M9_misf → PAS_chr2-1_0257_GPI_G6_OG_M1_M9_misf_G1  (endoplasmic reticulum)

2257. PAS_chr2-1_0257_GPI_G6_OG_M1_M9_ER demanosylation_s_ERAD3A_sec_Mns1p_complex (PAS_chr2-1_0257_ERAD3A_sec_Mns1p_complex)
   H2O + PAS_chr2-1_0257_GPI_G6_OG_M1_M9_misf_G1 → D-Mannose + PAS_chr2-1_0257_GPI_G6_OG_M1_M9_misf_G2  (endoplasmic reticulum)

2258. PAS_chr2-1_0257_GPI_G6_OG_M1_M9_ERNG_FL_NG_Htm1p_Pdi1P complex ER demanosylation (PAS_chr2-1_0257_ERAD4A_sec_Mnl1p_Pdi1p_complex)
   H2O + PAS_chr2-1_0257_GPI_G6_OG_M1_M9_misf_G2 → D-Mannose + PAS_chr2-1_0257_GPI_G6_OG_M1_M9_misf_G3  (endoplasmic reticulum)

2259. PAS chr2-1 0257 GPI G6 OG M1 M9 GPImisfoldII (PAS_chr2-1_0257_ERAD5A)
   H2O + PAS_chr2-1_0257_GPI_G6_OG_M1_M9_misf_G3 → 6-O-2-O-alpha-D-mannosyl-(1-2)-{alpha-D-mannosyl-2-O-((2-aminoethyl)phosphoryl)-(1-2)-alpha-D-mannosyl-(1-6)-2-O-((2-aminoethyl)phosphoryl)-alpha-D-mannosyl-(1-4)-alpha-D-glucosaminyl}-O-inositol-P-ceramide C (C26) + PAS_chr2-1_0257_GPI_G6_OG_M1_M9_misf_G4  (endoplasmic reticulum)

2260. PAS_chr2-2_0160_GPI_GPI transfer using sugar and lipid dispatched from misfolded GPI protein_GPIR_complex (PAS_chr2-2_0160_GPIRIB_sec_GPIR_complex)
   6-O-2-O-alpha-D-mannosyl-(1-2)-{alpha-D-mannosyl-2-O-((2-aminoethyl)phosphoryl)-(1-2)-alpha-D-mannosyl-(1-6)-2-O-((2-aminoethyl)phosphoryl)-alpha-D-mannosyl-(1-4)-alpha-D-glucosaminyl}-O-inositol-P-ceramide C (C26) + PAS_chr2-2_0160 → H2O + PAS_chr2-2_0160_GPI_G6  (endoplasmic reticulum)

2261. PAS_chr2-2_0160_GPI_G6_ERNG_NG_OSTC_complex ER N-glycosylation (PAS_chr2-2_0160_ERNG_NG_sec_OSTC_complex)
   (Glc)3(GlcNAc)2(Man)9(PP-Dol)1 + PAS_chr2-2_0160_GPI_G6 → Dolichyl phosphate + PAS_chr2-2_0160_GPI_G6_G3M9  (endoplasmic reticulum)

2262. PAS_chr2-2_0160_GPI_G6_ERNG_FLI_NG_Cwh41p_complex ER Glycan trimming I (PAS_chr2-2_0160_ERNG_FLI_NG_sec_Cwh41p_complex)
   H2O + PAS_chr2-2_0160_GPI_G6_G3M9 → D-Glucose + PAS_chr2-2_0160_GPI_G6_G2M9  (endoplasmic reticulum)

2263. PAS_chr2-2_0160_GPI_G6_ERNG_FLII_NG_Rot2p_complex ER Glycan trimming II (PAS_chr2-2_0160_ERNG_FLII_NG_sec_Rot2p_complex)
   H2O + PAS_chr2-2_0160_GPI_G6_G2M9 → D-Glucose + PAS_chr2-2_0160_GPI_G6_G1M9  (endoplasmic reticulum)

2264. PAS_chr2-2_0160_GPI_G6_ERNG_FLIII_NG_Rot2p_complex ER Glycan trimming III (PAS_chr2-2_0160_ERNG_FLIII_NG_sec_Rot2p_complex)
   H2O + PAS_chr2-2_0160_GPI_G6_G1M9 → D-Glucose + PAS_chr2-2_0160_GPI_G6_M9  (endoplasmic reticulum)

2265. PAS_chr2-2_0160_GPI_G6_ERNG_FLIV_NG_Mns1p_complex ER demanosylation I (PAS_chr2-2_0160_ERNG_FLIV_NG_sec_Mns1p_complex)
   H2O + PAS_chr2-2_0160_GPI_G6_M9 → D-Mannose + PAS_chr2-2_0160_GPI_G6_M8  (endoplasmic reticulum)

2266. PAS_chr2-2_0160_GPI_G6_M8_COPII_GPI_ERGL1C_sec_Sec12p_Sar1p_Sec23p_Sec24p_Emp24p_Erp1p_Erp2p_Erv25p_Bos1p_Bet1p_complex Pre budding complex forming for GPI-anchored proteins (PAS_chr2-2_0160_COPII_GPI_ERGL1C_sec_Sec12p_Sar1p_Sec23p_Sec24p_Emp24p_Erp1p_Erp2p_Erv25p_Bos1p_Bet1p_complex)
   H2O + GTP + PAS_chr2-2_0160_GPI_G6_M8 → Phosphate + H+ + GDP + PAS_chr2-2_0160_GPI_G6_M8_GPI_G1_COP  (endoplasmic reticulum)

2267. PAS_chr2-2_0160_GPI_G6_M8_COPII_GPI_ERGL1C_sec_Sec12p_Sar1p_Shl23p_Lst1p_Emp24p_Erp1p_Erp2p_Erv25p_Bos1p_Bet1p_complex Pre budding complex forming for GPI-anchored proteins (PAS_chr2-2_0160_COPII_GPI_ERGL1C_sec_Sec12p_Sar1p_Shl23p_Lst1p_Emp24p_Erp1p_Erp2p_Erv25p_Bos1p_Bet1p_complex)
   H2O + GTP + PAS_chr2-2_0160_GPI_G6_M8 → Phosphate + H+ + GDP + PAS_chr2-2_0160_GPI_G6_M8_GPI_G1_COP  (endoplasmic reticulum)

2268. PAS chr2-2 0160 GPI G6 M9 ERAD misfold sec Kar2p complex (PAS_chr2-2_0160_misfold_ERAD_sec_Kar2p_complex)
   12 ATP + 12 H2O + PAS_chr2-2_0160_GPI_G6_M9 → 12 ADP + 12 Phosphate + 12 H+ + PAS_chr2-2_0160_GPI_G6_M9_misf  (endoplasmic reticulum)

2269. PAS chr2-2 0160 GPI G6 M9 ERAD2B (PAS_chr2-2_0160_ERAD2B)
   PAS_chr2-2_0160_GPI_G6_M9_misf → PAS_chr2-2_0160_GPI_G6_M9_misf_G1  (endoplasmic reticulum)

2270. PAS_chr2-2_0160_GPI_G6_M9_ER demanosylation_s_ERAD3A_sec_Mns1p_complex (PAS_chr2-2_0160_ERAD3A_sec_Mns1p_complex)
   H2O + PAS_chr2-2_0160_GPI_G6_M9_misf_G1 → D-Mannose + PAS_chr2-2_0160_GPI_G6_M9_misf_G2  (endoplasmic reticulum)

2271. PAS_chr2-2_0160_GPI_G6_M9_ERNG_FL_NG_Htm1p_Pdi1P complex ER demanosylation (PAS_chr2-2_0160_ERAD4A_sec_Mnl1p_Pdi1p_complex)
   H2O + PAS_chr2-2_0160_GPI_G6_M9_misf_G2 → D-Mannose + PAS_chr2-2_0160_GPI_G6_M9_misf_G3  (endoplasmic reticulum)

2272. PAS chr2-2 0160 GPI G6 M9 GPImisfoldII (PAS_chr2-2_0160_ERAD5A)
   H2O + PAS_chr2-2_0160_GPI_G6_M9_misf_G3 → 6-O-2-O-alpha-D-mannosyl-(1-2)-{alpha-D-mannosyl-2-O-((2-aminoethyl)phosphoryl)-(1-2)-alpha-D-mannosyl-(1-6)-2-O-((2-aminoethyl)phosphoryl)-alpha-D-mannosyl-(1-4)-alpha-D-glucosaminyl}-O-inositol-P-ceramide C (C26) + PAS_chr2-2_0160_GPI_G6_M9_misf_G4  (endoplasmic reticulum)

2273. PAS_chr2-2_0346_GPI_GPI transfer using sugar and lipid dispatched from misfolded GPI protein_GPIR_complex (PAS_chr2-2_0346_GPIRIB_sec_GPIR_complex)
   6-O-2-O-alpha-D-mannosyl-(1-2)-{alpha-D-mannosyl-2-O-((2-aminoethyl)phosphoryl)-(1-2)-alpha-D-mannosyl-(1-6)-2-O-((2-aminoethyl)phosphoryl)-alpha-D-mannosyl-(1-4)-alpha-D-glucosaminyl}-O-inositol-P-ceramide C (C26) + PAS_chr2-2_0346 → H2O + PAS_chr2-2_0346_GPI_G6  (endoplasmic reticulum)

2274. PAS chr2-2 0346 GPI G6 ERAD misfold sec Kar2p complex (PAS_chr2-2_0346_misfold_ERAD_sec_Kar2p_complex)
   3 ATP + 3 H2O + PAS_chr2-2_0346_GPI_G6 → 3 ADP + 3 Phosphate + 3 H+ + PAS_chr2-2_0346_GPI_G6_misf  (endoplasmic reticulum)

2275. PAS chr2-2 0346 GPI G6 ERAD2B (PAS_chr2-2_0346_ERAD2B)
   PAS_chr2-2_0346_GPI_G6_misf → PAS_chr2-2_0346_GPI_G6_misf_G1  (endoplasmic reticulum)

2276. PAS_chr2-2_0346_GPI_G6_ER no real function3 (PAS_chr2-2_0346_ERAD3B)
   PAS_chr2-2_0346_GPI_G6_misf_G1 → PAS_chr2-2_0346_GPI_G6_misf_G2  (endoplasmic reticulum)

2277. PAS_chr2-2_0346_GPI_G6_ER no real function4 (PAS_chr2-2_0346_ERAD4B)
   PAS_chr2-2_0346_GPI_G6_misf_G2 → PAS_chr2-2_0346_GPI_G6_misf_G3  (endoplasmic reticulum)

2278. PAS chr2-2 0346 GPI G6 GPImisfoldII (PAS_chr2-2_0346_ERAD5A)
   H2O + PAS_chr2-2_0346_GPI_G6_misf_G3 → 6-O-2-O-alpha-D-mannosyl-(1-2)-{alpha-D-mannosyl-2-O-((2-aminoethyl)phosphoryl)-(1-2)-alpha-D-mannosyl-(1-6)-2-O-((2-aminoethyl)phosphoryl)-alpha-D-mannosyl-(1-4)-alpha-D-glucosaminyl}-O-inositol-P-ceramide C (C26) + PAS_chr2-2_0346_GPI_G6_misf_G4  (endoplasmic reticulum)

2279. PAS_chr3_0291_GPI_GPI transfer using sugar and lipid dispatched from misfolded GPI protein_GPIR_complex (PAS_chr3_0291_GPIRIB_sec_GPIR_complex)
   6-O-2-O-alpha-D-mannosyl-(1-2)-{alpha-D-mannosyl-2-O-((2-aminoethyl)phosphoryl)-(1-2)-alpha-D-mannosyl-(1-6)-2-O-((2-aminoethyl)phosphoryl)-alpha-D-mannosyl-(1-4)-alpha-D-glucosaminyl}-O-inositol-P-ceramide C (C26) + PAS_chr3_0291 → H2O + PAS_chr3_0291_GPI_G6  (endoplasmic reticulum)

2280. PAS chr3 0291 GPI G6 ERAD misfold sec Kar2p complex (PAS_chr3_0291_misfold_ERAD_sec_Kar2p_complex)
   9 ATP + 9 H2O + PAS_chr3_0291_GPI_G6 → 9 ADP + 9 Phosphate + 9 H+ + PAS_chr3_0291_GPI_G6_misf  (endoplasmic reticulum)

2281. PAS chr3 0291 GPI G6 ERAD2B (PAS_chr3_0291_ERAD2B)
   PAS_chr3_0291_GPI_G6_misf → PAS_chr3_0291_GPI_G6_misf_G1  (endoplasmic reticulum)

2282. PAS_chr3_0291_GPI_G6_ER no real function3 (PAS_chr3_0291_ERAD3B)
   PAS_chr3_0291_GPI_G6_misf_G1 → PAS_chr3_0291_GPI_G6_misf_G2  (endoplasmic reticulum)

2283. PAS_chr3_0291_GPI_G6_ER no real function4 (PAS_chr3_0291_ERAD4B)
   PAS_chr3_0291_GPI_G6_misf_G2 → PAS_chr3_0291_GPI_G6_misf_G3  (endoplasmic reticulum)

2284. PAS chr3 0291 GPI G6 GPImisfoldII (PAS_chr3_0291_ERAD5A)
   H2O + PAS_chr3_0291_GPI_G6_misf_G3 → 6-O-2-O-alpha-D-mannosyl-(1-2)-{alpha-D-mannosyl-2-O-((2-aminoethyl)phosphoryl)-(1-2)-alpha-D-mannosyl-(1-6)-2-O-((2-aminoethyl)phosphoryl)-alpha-D-mannosyl-(1-4)-alpha-D-glucosaminyl}-O-inositol-P-ceramide C (C26) + PAS_chr3_0291_GPI_G6_misf_G4  (endoplasmic reticulum)

2285. PAS_chr3_0306_GPI_GPI transfer using sugar and lipid dispatched from misfolded GPI protein_GPIR_complex (PAS_chr3_0306_GPIRIB_sec_GPIR_complex)
   6-O-2-O-alpha-D-mannosyl-(1-2)-{alpha-D-mannosyl-2-O-((2-aminoethyl)phosphoryl)-(1-2)-alpha-D-mannosyl-(1-6)-2-O-((2-aminoethyl)phosphoryl)-alpha-D-mannosyl-(1-4)-alpha-D-glucosaminyl}-O-inositol-P-ceramide C (C26) + PAS_chr3_0306 → H2O + PAS_chr3_0306_GPI_G6  (endoplasmic reticulum)

2286. PAS chr3 0306 GPI G6 ERAD misfold sec Kar2p complex (PAS_chr3_0306_misfold_ERAD_sec_Kar2p_complex)
   15 ATP + 15 H2O + PAS_chr3_0306_GPI_G6 → 15 ADP + 15 Phosphate + 15 H+ + PAS_chr3_0306_GPI_G6_misf  (endoplasmic reticulum)

2287. PAS chr3 0306 GPI G6 ERAD2B (PAS_chr3_0306_ERAD2B)
   PAS_chr3_0306_GPI_G6_misf → PAS_chr3_0306_GPI_G6_misf_G1  (endoplasmic reticulum)

2288. PAS_chr3_0306_GPI_G6_ER no real function3 (PAS_chr3_0306_ERAD3B)
   PAS_chr3_0306_GPI_G6_misf_G1 → PAS_chr3_0306_GPI_G6_misf_G2  (endoplasmic reticulum)

2289. PAS_chr3_0306_GPI_G6_ER no real function4 (PAS_chr3_0306_ERAD4B)
   PAS_chr3_0306_GPI_G6_misf_G2 → PAS_chr3_0306_GPI_G6_misf_G3  (endoplasmic reticulum)

2290. PAS chr3 0306 GPI G6 GPImisfoldII (PAS_chr3_0306_ERAD5A)
   H2O + PAS_chr3_0306_GPI_G6_misf_G3 → 6-O-2-O-alpha-D-mannosyl-(1-2)-{alpha-D-mannosyl-2-O-((2-aminoethyl)phosphoryl)-(1-2)-alpha-D-mannosyl-(1-6)-2-O-((2-aminoethyl)phosphoryl)-alpha-D-mannosyl-(1-4)-alpha-D-glucosaminyl}-O-inositol-P-ceramide C (C26) + PAS_chr3_0306_GPI_G6_misf_G4  (endoplasmic reticulum)

2291. PAS_chr3_0369_GPI_GPI transfer using sugar and lipid dispatched from misfolded GPI protein_GPIR_complex (PAS_chr3_0369_GPIRIB_sec_GPIR_complex)
   6-O-2-O-alpha-D-mannosyl-(1-2)-{alpha-D-mannosyl-2-O-((2-aminoethyl)phosphoryl)-(1-2)-alpha-D-mannosyl-(1-6)-2-O-((2-aminoethyl)phosphoryl)-alpha-D-mannosyl-(1-4)-alpha-D-glucosaminyl}-O-inositol-P-ceramide C (C26) + PAS_chr3_0369 → H2O + PAS_chr3_0369_GPI_G6  (endoplasmic reticulum)

2292. PAS chr3 0369 GPI G6 ERAD misfold sec Kar2p complex (PAS_chr3_0369_misfold_ERAD_sec_Kar2p_complex)
   13 ATP + 13 H2O + PAS_chr3_0369_GPI_G6 → 13 ADP + 13 Phosphate + 13 H+ + PAS_chr3_0369_GPI_G6_misf  (endoplasmic reticulum)

2293. PAS chr3 0369 GPI G6 ERAD2B (PAS_chr3_0369_ERAD2B)
   PAS_chr3_0369_GPI_G6_misf → PAS_chr3_0369_GPI_G6_misf_G1  (endoplasmic reticulum)

2294. PAS_chr3_0369_GPI_G6_ER no real function3 (PAS_chr3_0369_ERAD3B)
   PAS_chr3_0369_GPI_G6_misf_G1 → PAS_chr3_0369_GPI_G6_misf_G2  (endoplasmic reticulum)

2295. PAS_chr3_0369_GPI_G6_ER no real function4 (PAS_chr3_0369_ERAD4B)
   PAS_chr3_0369_GPI_G6_misf_G2 → PAS_chr3_0369_GPI_G6_misf_G3  (endoplasmic reticulum)

2296. PAS chr3 0369 GPI G6 GPImisfoldII (PAS_chr3_0369_ERAD5A)
   H2O + PAS_chr3_0369_GPI_G6_misf_G3 → 6-O-2-O-alpha-D-mannosyl-(1-2)-{alpha-D-mannosyl-2-O-((2-aminoethyl)phosphoryl)-(1-2)-alpha-D-mannosyl-(1-6)-2-O-((2-aminoethyl)phosphoryl)-alpha-D-mannosyl-(1-4)-alpha-D-glucosaminyl}-O-inositol-P-ceramide C (C26) + PAS_chr3_0369_GPI_G6_misf_G4  (endoplasmic reticulum)

2297. PAS_chr3_0467_GPI_GPI transfer using sugar and lipid dispatched from misfolded GPI protein_GPIR_complex (PAS_chr3_0467_GPIRIB_sec_GPIR_complex)
   6-O-2-O-alpha-D-mannosyl-(1-2)-{alpha-D-mannosyl-2-O-((2-aminoethyl)phosphoryl)-(1-2)-alpha-D-mannosyl-(1-6)-2-O-((2-aminoethyl)phosphoryl)-alpha-D-mannosyl-(1-4)-alpha-D-glucosaminyl}-O-inositol-P-ceramide C (C26) + PAS_chr3_0467 → H2O + PAS_chr3_0467_GPI_G6  (endoplasmic reticulum)

2298. PAS_chr3_0467_GPI_G6_ERNG_NG_OSTC_complex ER N-glycosylation (PAS_chr3_0467_ERNG_NG_sec_OSTC_complex)
   (Glc)3(GlcNAc)2(Man)9(PP-Dol)1 + PAS_chr3_0467_GPI_G6 → Dolichyl phosphate + PAS_chr3_0467_GPI_G6_G3M9  (endoplasmic reticulum)

2299. PAS_chr3_0467_GPI_G6_ERNG_FLI_NG_Cwh41p_complex ER Glycan trimming I (PAS_chr3_0467_ERNG_FLI_NG_sec_Cwh41p_complex)
   H2O + PAS_chr3_0467_GPI_G6_G3M9 → D-Glucose + PAS_chr3_0467_GPI_G6_G2M9  (endoplasmic reticulum)

2300. PAS_chr3_0467_GPI_G6_ERNG_FLII_NG_Rot2p_complex ER Glycan trimming II (PAS_chr3_0467_ERNG_FLII_NG_sec_Rot2p_complex)
   H2O + PAS_chr3_0467_GPI_G6_G2M9 → D-Glucose + PAS_chr3_0467_GPI_G6_G1M9  (endoplasmic reticulum)

2301. PAS_chr3_0467_GPI_G6_ERNG_FLIII_NG_Rot2p_complex ER Glycan trimming III (PAS_chr3_0467_ERNG_FLIII_NG_sec_Rot2p_complex)
   H2O + PAS_chr3_0467_GPI_G6_G1M9 → D-Glucose + PAS_chr3_0467_GPI_G6_M9  (endoplasmic reticulum)

2302. PAS_chr3_0467_GPI_G6_ERNG_FLIV_NG_Mns1p_complex ER demanosylation I (PAS_chr3_0467_ERNG_FLIV_NG_sec_Mns1p_complex)
   H2O + PAS_chr3_0467_GPI_G6_M9 → D-Mannose + PAS_chr3_0467_GPI_G6_M8  (endoplasmic reticulum)

2303. PAS_chr3_0467_GPI_G6_M8_COPII_GPI_ERGL1C_sec_Sec12p_Sar1p_Sec23p_Sec24p_Emp24p_Erp1p_Erp2p_Erv25p_Bos1p_Bet1p_complex Pre budding complex forming for GPI-anchored proteins (PAS_chr3_0467_COPII_GPI_ERGL1C_sec_Sec12p_Sar1p_Sec23p_Sec24p_Emp24p_Erp1p_Erp2p_Erv25p_Bos1p_Bet1p_complex)
   H2O + GTP + PAS_chr3_0467_GPI_G6_M8 → Phosphate + H+ + GDP + PAS_chr3_0467_GPI_G6_M8_GPI_G1_COP  (endoplasmic reticulum)

2304. PAS_chr3_0467_GPI_G6_M8_COPII_GPI_ERGL1C_sec_Sec12p_Sar1p_Shl23p_Lst1p_Emp24p_Erp1p_Erp2p_Erv25p_Bos1p_Bet1p_complex Pre budding complex forming for GPI-anchored proteins (PAS_chr3_0467_COPII_GPI_ERGL1C_sec_Sec12p_Sar1p_Shl23p_Lst1p_Emp24p_Erp1p_Erp2p_Erv25p_Bos1p_Bet1p_complex)
   H2O + GTP + PAS_chr3_0467_GPI_G6_M8 → Phosphate + H+ + GDP + PAS_chr3_0467_GPI_G6_M8_GPI_G1_COP  (endoplasmic reticulum)

2305. PAS chr3 0467 GPI G6 M9 ERAD misfold sec Kar2p complex (PAS_chr3_0467_misfold_ERAD_sec_Kar2p_complex)
   13 ATP + 13 H2O + PAS_chr3_0467_GPI_G6_M9 → 13 ADP + 13 Phosphate + 13 H+ + PAS_chr3_0467_GPI_G6_M9_misf  (endoplasmic reticulum)

2306. PAS chr3 0467 GPI G6 M9 ERAD2B (PAS_chr3_0467_ERAD2B)
   PAS_chr3_0467_GPI_G6_M9_misf → PAS_chr3_0467_GPI_G6_M9_misf_G1  (endoplasmic reticulum)

2307. PAS_chr3_0467_GPI_G6_M9_ER demanosylation_s_ERAD3A_sec_Mns1p_complex (PAS_chr3_0467_ERAD3A_sec_Mns1p_complex)
   H2O + PAS_chr3_0467_GPI_G6_M9_misf_G1 → D-Mannose + PAS_chr3_0467_GPI_G6_M9_misf_G2  (endoplasmic reticulum)

2308. PAS_chr3_0467_GPI_G6_M9_ERNG_FL_NG_Htm1p_Pdi1P complex ER demanosylation (PAS_chr3_0467_ERAD4A_sec_Mnl1p_Pdi1p_complex)
   H2O + PAS_chr3_0467_GPI_G6_M9_misf_G2 → D-Mannose + PAS_chr3_0467_GPI_G6_M9_misf_G3  (endoplasmic reticulum)

2309. PAS chr3 0467 GPI G6 M9 GPImisfoldII (PAS_chr3_0467_ERAD5A)
   H2O + PAS_chr3_0467_GPI_G6_M9_misf_G3 → 6-O-2-O-alpha-D-mannosyl-(1-2)-{alpha-D-mannosyl-2-O-((2-aminoethyl)phosphoryl)-(1-2)-alpha-D-mannosyl-(1-6)-2-O-((2-aminoethyl)phosphoryl)-alpha-D-mannosyl-(1-4)-alpha-D-glucosaminyl}-O-inositol-P-ceramide C (C26) + PAS_chr3_0467_GPI_G6_M9_misf_G4  (endoplasmic reticulum)

2310. PAS_chr3_1236_GPI_GPI transfer using sugar and lipid dispatched from misfolded GPI protein_GPIR_complex (PAS_chr3_1236_GPIRIB_sec_GPIR_complex)
   6-O-2-O-alpha-D-mannosyl-(1-2)-{alpha-D-mannosyl-2-O-((2-aminoethyl)phosphoryl)-(1-2)-alpha-D-mannosyl-(1-6)-2-O-((2-aminoethyl)phosphoryl)-alpha-D-mannosyl-(1-4)-alpha-D-glucosaminyl}-O-inositol-P-ceramide C (C26) + PAS_chr3_1236 → H2O + PAS_chr3_1236_GPI_G6  (endoplasmic reticulum)

2311. PAS chr3 1236 GPI G6 ERAD misfold sec Kar2p complex (PAS_chr3_1236_misfold_ERAD_sec_Kar2p_complex)
   5 ATP + 5 H2O + PAS_chr3_1236_GPI_G6 → 5 ADP + 5 Phosphate + 5 H+ + PAS_chr3_1236_GPI_G6_misf  (endoplasmic reticulum)

2312. PAS chr3 1236 GPI G6 ERAD2B (PAS_chr3_1236_ERAD2B)
   PAS_chr3_1236_GPI_G6_misf → PAS_chr3_1236_GPI_G6_misf_G1  (endoplasmic reticulum)

2313. PAS_chr3_1236_GPI_G6_ER no real function3 (PAS_chr3_1236_ERAD3B)
   PAS_chr3_1236_GPI_G6_misf_G1 → PAS_chr3_1236_GPI_G6_misf_G2  (endoplasmic reticulum)

2314. PAS_chr3_1236_GPI_G6_ER no real function4 (PAS_chr3_1236_ERAD4B)
   PAS_chr3_1236_GPI_G6_misf_G2 → PAS_chr3_1236_GPI_G6_misf_G3  (endoplasmic reticulum)

2315. PAS chr3 1236 GPI G6 GPImisfoldII (PAS_chr3_1236_ERAD5A)
   H2O + PAS_chr3_1236_GPI_G6_misf_G3 → 6-O-2-O-alpha-D-mannosyl-(1-2)-{alpha-D-mannosyl-2-O-((2-aminoethyl)phosphoryl)-(1-2)-alpha-D-mannosyl-(1-6)-2-O-((2-aminoethyl)phosphoryl)-alpha-D-mannosyl-(1-4)-alpha-D-glucosaminyl}-O-inositol-P-ceramide C (C26) + PAS_chr3_1236_GPI_G6_misf_G4  (endoplasmic reticulum)